blankName (saracardoso/Metabolic_Models): Fatty acid oxidation (part 1 of 3)
Organism: Homo sapiens
455 reactions and 65 genes.

1. Transport into the Mitochondria (Carnitine) (MAR00064)
   ocosatetraenoylcarnitine [cytosol] => ocosatetraenoylcarnitine [mitochondria]
   Genes: SLC25A20 Closed in the default model.

2. Aldehyde Dehydrogenase (Pristanal, NAD) (MAR00067)
   H2O + NAD+ + 2(S)-pristanal => 2 H+ + NADH + pristanic acid  (cytosol)
   Genes: ALDH3A2
   Evidence: PMID 11591435, 8528251 Closed in the default model.

3. Fatty-Acid- Coenzyme A Ligase (MAR00739), EC 6.2.1.3
   ATP + CoA + pristanic acid => AMP + PPi + Pristanoyl Coenzyme A  (cytosol)
   Genes: SLC27A2
   Evidence: PMID 11591435 Closed in the default model.

4. Transport into the Mitochondria (Carnitine) (MAR00076)
   eicosanoylcarnitine [cytosol] => eicosanoylcarnitine [mitochondria]
   Genes: SLC25A20 Closed in the default model.

5. C160 Transport into the Mitochondria (MAR00102)
   L-palmitoylcarnitine [cytosol] => L-palmitoylcarnitine [mitochondria]
   Genes: SLC25A20
   Evidence: PMID 14598172 Closed in the default model.

6. C161 Transport into the Mitochondria (MAR00106), EC 2.3.1.21
   palmitoleoyl-carnitine [cytosol] => palmitoleoyl-carnitine [mitochondria]
   Genes: SLC25A20 Closed in the default model.

7. C180 Transport into the Mitochondria (MAR00107)
   stearoylcarnitine [cytosol] => stearoylcarnitine [mitochondria]
   Genes: SLC25A20
   Evidence: PMID 14598172 Closed in the default model.

8. Arachidonic Acid Transport into the Mitochondria (MAR00111)
   arachidonyl-carnitine [cytosol] => arachidonyl-carnitine [mitochondria]
   Genes: SLC25A20
   Evidence: PMID 14598172 Closed in the default model.

9. C226 Transport into the Mitochondria (MAR00112)
   docosahexaenoylcarnitine [cytosol] => docosahexaenoylcarnitine [mitochondria]
   Evidence: PMID 14598172 Closed in the default model.

10. Transport into the Mitochondria (Carnitine) (MAR00128)
   (7Z,10Z,13Z,16Z,19Z)-docosapentaenoylcarnitine [cytosol] => (7Z,10Z,13Z,16Z,19Z)-docosapentaenoylcarnitine [mitochondria]
   Genes: SLC25A20 Closed in the default model.

11. Transport into the Mitochondria (Carnitine) (MAR00143), EC 3.5.4.12
   (4Z,7Z,10Z,13Z,16Z)-docosapentaenoylcarnitine [cytosol] => (4Z,7Z,10Z,13Z,16Z)-docosapentaenoylcarnitine [mitochondria]
   Genes: SLC25A20 Closed in the default model.

12. Transport into the Mitochondria (Carnitine) (MAR00252)
   eicosatrienoylcarnitine [cytosol] => eicosatrienoylcarnitine [mitochondria]
   Genes: SLC25A20 Closed in the default model.

13. Transport of 2, 6 Dimethylheptanoyl Carnitine, Mitochondrial (MAR00286), EC 2.5.1.1
   2,6-dimethylheptanoyl-carnitine [cytosol] => 2,6-dimethylheptanoyl-carnitine [mitochondria] Closed in the default model.

14. 4, 8 Dimethylnonanoyl Carnitine Transport, Mitochondrial (MAR00315), EC 2.3.1.21
   4,8-dimethylnonanoylcarnitine [cytosol] <=> 4,8-dimethylnonanoylcarnitine [mitochondria]
   Evidence: PMID 9299016, 9819701

15. Transport of 8Z,11Z,14Z,17Z-Eicosatetraenoylcarnitine, Mitochondrial (MAR00451)
   (8Z,11Z,14Z,17Z)-eicosatetraenoylcarnitine [cytosol] => (8Z,11Z,14Z,17Z)-eicosatetraenoylcarnitine [mitochondria]
   Genes: SLC25A20 Closed in the default model.

16. Fatty-Acid- Coenzyme A Ligase (MAR00737), EC 6.2.1.3
   ATP + CoA + elaidate <=> (2E)-octadecenoyl-CoA + AMP + PPi  (cytosol)
   Genes: ACSL1
   Evidence: PMID 15292367

17. Carnitine O-Palmitoyltransferase (MAR00452), EC 2.3.1.21
   (2E)-octadecenoyl-CoA + L-carnitine => (9E)-octadecenoylcarnitine + CoA  (cytosol)
   Genes: CPT1A or CPT1C or CPT1B Closed in the default model.

18. Transport of (9E)-Octadecenoylcarnitine, Mitochondrial (MAR00465), EC 2.3.1.21
   (9E)-octadecenoylcarnitine [cytosol] => (9E)-octadecenoylcarnitine [mitochondria]
   Genes: SLC25A20 Closed in the default model.

19. Carnitine Transferase (MAR00455), EC 2.6.1.1
   (9E)-octadecenoylcarnitine + CoA <=> (2E)-octadecenoyl-CoA + L-carnitine  (mitochondria)
   Genes: CPT2

20. Beta Oxidation Fatty Acid (MAR00778), EC 4.2.1.74
   (2E)-octadecenoyl-CoA + 5 CoA + 4 FAD + 5 H2O + 5 NAD+ => 5 acetyl-CoA + 4 FADH2 + 5 H+ + 5 NADH + octanoyl-CoA  (mitochondria)
   Genes: ACADM or ACADS Closed in the default model.

21. Beta Oxidation of Med/Long Chain Fatty Acid (MAR01009), EC 1.3.99.3
   3 CoA + 3 FAD + 3 H2O + 3 NAD+ + octanoyl-CoA => 4 acetyl-CoA + 3 FADH2 + 3 H+ + 3 NADH  (mitochondria)
   Genes: ACADM or ACADS
   Evidence: PMID 2565344, 3035565 Closed in the default model.

22. Trans-Oct-2-Enoyl Coenzyme A Reductase (MAR02148), EC 1.3.1.38
   NADP+ + octanoyl-CoA <=> (2E)-octenoyl-CoA + H+ + NADPH  (mitochondria)
   Genes: PECR or MECR
   Evidence: PMID 12654921

23. Acyl-CoA Oxidase (MAR02369), EC 1.3.3.6
   octanoyl-CoA + ubiquinone => (2E)-octenoyl-CoA + ubiquinol  (mitochondria)
   Genes: ACOX3 or ACOX1
   Evidence: PMID 17603022, 1774065, 3597357, 6240978, 7876265 Closed in the default model.

24. Fatty Acid Beta Oxidation (C8->C6), Mitochondrial (MAR06329)
   CoA + FAD + H2O + NAD+ + octanoyl-CoA => acetyl-CoA + FADH2 + H+ + hexanoyl-CoA + NADH  (mitochondria)
   Genes: ACADM and ECHS1 and HADH and ACAA2
   Evidence: PMID 20195903, 20490924, 17143551

25. Trans-Hex-2-Enoyl Coenzyme A Reductase (MAR02207), EC 1.3.1.38
   (2E)-hexenoyl-CoA + H+ + NADPH <=> hexanoyl-CoA + NADP+  (mitochondria)
   Genes: PECR or MECR
   Evidence: PMID 12654921

26. Acyl-CoA Oxidase (MAR02372), EC 1.3.3.6
   hexanoyl-CoA + ubiquinone => (2E)-hexenoyl-CoA + ubiquinol  (mitochondria)
   Genes: ACOX3 or ACOX1
   Evidence: PMID 17603022, 1774065, 3597357, 6240978, 7876265 Closed in the default model.

27. Fatty Acid Beta Oxidation (C6:1->C4:0), Mitochondrial (MAR06279)
   (2E)-hexenoyl-CoA + CoA + H2O + NAD+ => acetyl-CoA + butyryl-CoA + H+ + NADH  (mitochondria)
   Genes: ECHS1 and HADH and ACAA2
   Evidence: PMID 20195903, 20490924, 17143551

28. Fatty Acid Beta Oxidation (C4->C2), Mitochondrial (MAR05449)
   butyryl-CoA + CoA + FAD + H2O + NAD+ => 2 acetyl-CoA + FADH2 + H+ + NADH  (mitochondria)
   Genes: ACADS and ECHS1 and HADH and ACAA2
   Evidence: PMID 20195903, 20490924, 17143551

29. Fatty Acid Beta Oxidation (C6->C4), Mitochondrial (MAR06283)
   CoA + FAD + H2O + hexanoyl-CoA + NAD+ => acetyl-CoA + butyryl-CoA + FADH2 + H+ + NADH  (mitochondria)
   Genes: ACADM and ECHS1 and HADH and ACAA2
   Evidence: PMID 20195903, 20490924, 17143551

30. Acyl-Coenzyme A Hydrolase, Mitochondrial (MAR10374)
   H2O + hexanoyl-CoA => CoA + H+ + Hexanoate (N-C6:0)  (mitochondria) Closed in the default model.

31. C161 Transport into the Mitochondria (MAR00104), EC 2.3.1.21
   CoA + hexadecenoylcarnitine(9) <=> (2E)-hexadecenoyl-CoA + L-carnitine  (mitochondria)
   Genes: CPT2

32. Beta Oxidation Fatty Acid (MAR00764), EC 4.2.1.74
   (2E)-hexadecenoyl-CoA + 4 CoA + 3 FAD + 4 H2O + 4 NAD+ => 4 acetyl-CoA + 3 FADH2 + 4 H+ + 4 NADH + octanoyl-CoA  (mitochondria)
   Genes: ACADM or ACADS Closed in the default model.

33. Active Transport (MAR02340)
   L-carnitine [mitochondria] + propanoyl-CoA [cytosol] <=> L-carnitine [cytosol] + propanoyl-CoA [mitochondria]
   Evidence: PMID 12133002, 4475632, 5810070

34. Carnitine O-Palmitoyltransferase (MAR00103), EC 2.3.1.21
   L-carnitine + (2E)-hexadecenoyl-CoA => CoA + hexadecenoylcarnitine(9)  (cytosol)
   Genes: CPT1A or CPT1C or CPT1B Closed in the default model.

35. C161 Transport into the Mitochondria (MAR00105), EC 2.3.1.21
   hexadecenoylcarnitine(9) [cytosol] => hexadecenoylcarnitine(9) [mitochondria]
   Genes: SLC25A20 Closed in the default model.

36. Transport of Octadecenoyl Coenzyme A into Mitochondrial Matrix (MAR00108), EC 2.3.1.21
   L-carnitine + oleoyl-CoA <=> CoA + octadecenoylcarnitine(5)  (cytosol)
   Genes: CPT1A or CPT1C or CPT1B
   Evidence: PMID 1988962

37. C181 Transport into the Mitochondria (MAR00110), EC 2.3.1.21
   octadecenoylcarnitine(5) [cytosol] => octadecenoylcarnitine(5) [mitochondria]
   Genes: SLC25A20
   Evidence: PMID 14598172 Closed in the default model.

38. Transport of Octadecenoyl Coenzyme A into Mitochondrial Matrix (MAR00109), EC 2.3.1.21
   CoA + octadecenoylcarnitine(5) => L-carnitine + oleoyl-CoA  (mitochondria)
   Genes: CPT2
   Evidence: PMID 1528846, 1988962 Closed in the default model.

39. Transport of 11-Octadecenoyl Carnitine into the Mitochondrial Matrix (MAR06600)
   CoA + 11-Octadecenoyl Carnitine <=> L-carnitine + 11-Octadecenoyl Coenzyme A  (mitochondria)
   Genes: CPT2

40. Beta Oxidation Fatty Acid (MAR00780), EC 4.2.1.74
   5 CoA + 4 FAD + 5 H2O + 5 NAD+ + 11-Octadecenoyl Coenzyme A => 5 acetyl-CoA + 4 FADH2 + 5 H+ + 5 NADH + octanoyl-CoA  (mitochondria)
   Genes: ACADM or ACADS Closed in the default model.

41. Fatty Acid Beta Oxidation (C18:1->C16:1), Mitochondrial (MAR05345)
   CoA + FAD + H2O + NAD+ + 11-Octadecenoyl Coenzyme A => acetyl-CoA + FADH2 + H+ + NADH + palmitoleoyl-CoA  (mitochondria)
   Genes: ACADVL and HADHA and HADHB
   Evidence: PMID 20195903, 20490924, 17143551

42. Beta Oxidation Fatty Acid (MAR00772), EC 4.2.1.74
   4 CoA + 3 FAD + 4 H2O + 4 NAD+ + palmitoleoyl-CoA => 4 acetyl-CoA + 3 FADH2 + 4 H+ + 4 NADH + octanoyl-CoA  (mitochondria)
   Genes: ACADM or ACADS Closed in the default model.

43. Fatty Acid Beta Oxidation (C16:1->C14:1), Mitochondrial (MAR05188)
   CoA + FAD + H2O + NAD+ + palmitoleoyl-CoA => acetyl-CoA + FADH2 + H+ + NADH + 7-Tetradecenoyl Coenzyme A  (mitochondria)
   Genes: ACADVL and HADHA and HADHB
   Evidence: PMID 20195903, 20490924, 17143551

44. Fatty Acid Beta Oxidation (C14:1->C12:1), Mitochondrial (MAR05111)
   CoA + FAD + H2O + NAD+ + 7-Tetradecenoyl Coenzyme A => acetyl-CoA + FADH2 + H+ + NADH + 5-Dodecenoyl Coenzyme A  (mitochondria)
   Genes: ACADVL and HADHA and HADHB
   Evidence: PMID 20195903, 20490924, 17143551

45. Fatty Acid Beta Oxidation (C12:1->C10:1), Mitochondrial (MAR05044)
   CoA + FAD + H2O + NAD+ + 5-Dodecenoyl Coenzyme A => acetyl-CoA + FADH2 + H+ + NADH + trans-3-decenoyl-CoA  (mitochondria)
   Genes: ACADM and ECHS1 and HADH and ACAA2
   Evidence: PMID 20195903, 20490924, 17143551

46. Fatty Acid Beta Oxidation (C14:1->C14:1Oh), Mitochondrial (MAR05120)
   FAD + H2O + 7-Tetradecenoyl Coenzyme A => FADH2 + 3-Hydroxy Tetradecenoyl-7 Coenzyme A  (mitochondria)
   Genes: ACADVL and HADHA
   Evidence: PMID 21281499

47. Transport of 3-Hydroxytetradecenoyl Coenzyme A from Mitochondria into Cytosol (MAR04566)
   3-Hydroxy Tetradecenoyl-7 Coenzyme A [mitochondria] <=> 3-Hydroxy Tetradecenoyl-7 Coenzyme A [cytosol]
   Genes: DBI
   Evidence: PMID 20511713, 11859412, 16908521, 8001684

48. Production of 3-Hydroxytetradecenoyl Carnitine (MAR04571)
   L-carnitine + 3-Hydroxy Tetradecenoyl-7 Coenzyme A <=> CoA + 3-Hydroxy Tetradecenoyl-7-Carnitine  (cytosol)
   Genes: CPT1A or CPT1C or CPT1B
   Evidence: PMID 21281499

49. Excretion of 3-Hydroxy Tetradecenoyl-7-Carnitine (MAR04576)
   3-Hydroxy Tetradecenoyl-7-Carnitine [cytosol] => 3-Hydroxy Tetradecenoyl-7-Carnitine [extracellular]
   Evidence: PMID 21281499 Closed in the default model.

50. Production of 3-Hydroxyhexadecenoylcoa (MAR05190)
   FAD + H2O + palmitoleoyl-CoA => FADH2 + 3-Hydroxyhexadecenoyl Coenzyme A  (mitochondria)
   Genes: ACADVL and HADHA
   Evidence: PMID 9510849, 10657369

51. Transport of 3-Hydroxyhexadecenoylcoa from Mitochondria into the Cytosol (MAR06493)
   3-Hydroxyhexadecenoyl Coenzyme A [mitochondria] <=> 3-Hydroxyhexadecenoyl Coenzyme A [cytosol]
   Genes: DBI
   Evidence: PMID 20511713, 11859412, 16908521, 8001684

52. Production of 3-Hydroxyhexadecenoylcarnitine (MAR04613)
   L-carnitine + 3-Hydroxyhexadecenoyl Coenzyme A <=> CoA + 3-Hydroxyhexadecenoylcarnitine  (cytosol)
   Genes: CPT1A or CPT1C or CPT1B
   Evidence: PMID 15794660

53. Transport of 3-Hydroxyhexadecenoyl Carnitine into Extra Cellular Space (MAR06494)
   3-Hydroxyhexadecenoylcarnitine [cytosol] => 3-Hydroxyhexadecenoylcarnitine [extracellular]
   Evidence: PMID 19720082 Closed in the default model.

54. Beta Oxidation Fatty Acid (MAR00784), EC 4.2.1.74
   5 CoA + 4 FAD + 5 H2O + 5 NAD+ + oleoyl-CoA => 5 acetyl-CoA + 4 FADH2 + 5 H+ + 5 NADH + octanoyl-CoA  (mitochondria)
   Genes: ACADM or ACADS Closed in the default model.

55. Carnitine Octadecenoyl Transferase (MAR11310)
   CoA + octadecenoylcarnitine(5) => L-carnitine + oleoyl-CoA  (cytosol)
   Evidence: PMID 21749716 Closed in the default model.

56. Carnitine O-Palmitoyltransferase (MAR01488), EC 2.3.1.21
   L-carnitine + linolenoyl-CoA => CoA + Alpha-Linolenyl Carnitine  (cytosol)
   Genes: CPT1A or CPT1C or CPT1B Closed in the default model.

57. Transport into the Mitochondria (Carnitine) (MAR01491)
   Alpha-Linolenyl Carnitine [cytosol] => Alpha-Linolenyl Carnitine [mitochondria]
   Genes: SLC25A20 Closed in the default model.

58. Carnitine Transferase (MAR01489)
   CoA + Alpha-Linolenyl Carnitine => L-carnitine + linolenoyl-CoA  (mitochondria)
   Genes: CPT2 Closed in the default model.

59. Beta Oxidation of Fatty Acid (MAR00789), EC 4.2.1.74
   5 CoA + 2 FAD + 5 H2O + linolenoyl-CoA + 5 NAD+ => 5 acetyl-CoA + 2 FADH2 + 5 H+ + 5 NADH + octanoyl-CoA  (mitochondria)
   Genes: ACADM or ACADS Closed in the default model.

60. Fatty Acid Beta Oxidation (C18:3->C16:3), Mitochondrial (MAR05359)
   CoA + FAD + H2O + linolenoyl-CoA + NAD+ => acetyl-CoA + FADH2 + H+ + NADH + 7,10,13-Hexadecatrienoyl Coenzyme A  (mitochondria)
   Genes: ACADVL and HADHA and HADHB
   Evidence: PMID 20195903, 20490924, 17143551

61. Fatty Acid Beta Oxidation (C16:3->C14:3), Mitochondrial (MAR05194)
   CoA + FAD + H2O + NAD+ + 7,10,13-Hexadecatrienoyl Coenzyme A => acetyl-CoA + FADH2 + H+ + NADH + 5,8,11-Tetradecatrienoyl Coenzyme A  (mitochondria)
   Genes: ACADVL and HADHA and HADHB
   Evidence: PMID 20195903, 20490924, 17143551

62. Fatty Acid Beta Oxidation (C14:3->C12:3), Mitochondrial (MAR05177)
   CoA + FAD + H2O + NAD+ + 5,8,11-Tetradecatrienoyl Coenzyme A => acetyl-CoA + FADH2 + H+ + NADH + 3,6,9-Dodecatrienoyl Coenzyme A  (mitochondria)
   Genes: ACADVL and HADHA and HADHB
   Evidence: PMID 20195903, 20490924, 17143551

63. Isomerization (C12:3), Mitochondrial (MAR05090)
   3,6,9-Dodecatrienoyl Coenzyme A => 2,6,9-Dodecatrienoyl Coenzyme A  (mitochondria)
   Genes: ECI1
   Evidence: PMID 15351645

64. Fatty Acid Beta Oxidation (C12:3->C10:2), Mitochondrial (MAR05083)
   CoA + H2O + NAD+ + 2,6,9-Dodecatrienoyl Coenzyme A => acetyl-CoA + H+ + NADH + 4,7-Decadienoyl Coenzyme A  (mitochondria)
   Genes: ECHS1 and HADH and ACAA2
   Evidence: PMID 20195903, 20490924, 17143551

65. Fatty Acid Beta Oxidation (C10:2->C10:3), Mitochondrial (MAR04978)
   FAD + 4,7-Decadienoyl Coenzyme A => FADH2 + 2,4,7-Decatrienoyl Coenzyme A  (mitochondria)
   Genes: ACADM
   Evidence: PMID 15337167

66. Fatty Acid Beta Oxidation (C10:3->C10:2), Mitochondrial (MAR05001)
   H+ + NADPH + 2,4,7-Decatrienoyl Coenzyme A => NADP+ + 3,7-Decadienoyl Coenzyme A  (mitochondria)
   Genes: DECR1
   Evidence: PMID 7818482

67. Isomerization (C10:2), Mitochondrial (MAR04988)
   3,7-Decadienoyl Coenzyme A => 2,7-Decadienoyl Coenzyme A  (mitochondria)
   Genes: ECI1
   Evidence: PMID 15351645

68. Fatty Acid Beta Oxidation (C10:2->C8:1), Mitochondrial (MAR04984)
   CoA + H2O + NAD+ + 2,7-Decadienoyl Coenzyme A => acetyl-CoA + H+ + NADH + 5-Octenoyl Coenzyme A  (mitochondria)
   Genes: ECHS1 and HADH and ACAA2
   Evidence: PMID 20195903, 20490924, 17143551

69. Fatty Acid Beta Oxidation (C8:1->C6:1), Mitochondrial (MAR06320)
   CoA + FAD + H2O + NAD+ + 5-Octenoyl Coenzyme A => acetyl-CoA + FADH2 + H+ + NADH + 3-Hexenoyl Coenzyme A  (mitochondria)
   Genes: ACADM and ECHS1 and HADH and ACAA2
   Evidence: PMID 20195903, 20490924, 17143551

70. Isomerization (C6:1), Mitochondrial (MAR06281)
   3-Hexenoyl Coenzyme A => (2E)-hexenoyl-CoA  (mitochondria)
   Genes: ECI1
   Evidence: PMID 15351645

71. Hydrolysis of 7, 10, 13-Hexadecatrienoylcoa to 7, 10, 13-Hexadecatrienoic Acid (MAR11740), EC 3.1.2.2
   H2O + 7,10,13-Hexadecatrienoyl Coenzyme A => CoA + H+ + (Z,Z,Z)-7,10,13-Hexadecatrienoic Acid  (mitochondria)
   Genes: ACOT7 or ACOT8 or ACOT13 or ACOT2
   Evidence: PMID 11755680 Closed in the default model.

72. Production of Decanoylcarnitine (MAR04457)
   decanoyl-CoA + L-carnitine <=> CoA + Decanoyl Carnitine  (cytosol)
   Genes: CPT1A or CPT1C or CPT1B
   Evidence: PMID 18767270, 18075239

73. Transport of Decanoyl Carnitine into Extra Cellular Space (MAR04478)
   Decanoyl Carnitine [cytosol] => Decanoyl Carnitine [extracellular]
   Evidence: PMID 19720082 Closed in the default model.

74. Production of Sebacoylcarnitine (MAR04491)
   L-carnitine + Sebacoyl Coenzyme A => CoA + Sebacoyl Carnitine  (cytosol)
   Genes: CPT1A or CPT1C or CPT1B
   Evidence: PMID 20173117 Closed in the default model.

75. Transport of Sebacoyl Carnitine into Extra Cellular Space (MAR04502)
   Sebacoyl Carnitine [cytosol] => Sebacoyl Carnitine [extracellular]
   Evidence: PMID 6959231, 3119938 Closed in the default model.

76. Production of 3-Ohdecanoylcarnitinec (MAR04504)
   L-carnitine + (S)-hydroxydecanoyl-CoA <=> CoA + 3-Hydroxydecanoylcarnitine  (cytosol)
   Genes: CPT1A or CPT1C or CPT1B
   Evidence: PMID 10657396, 15794660

77. Transport of 3-Hydroxydecanoyl Carnitine into Extra Cellular Space (MAR04800)
   3-Hydroxydecanoylcarnitine [cytosol] => 3-Hydroxydecanoylcarnitine [extracellular]
   Evidence: PMID 19720082 Closed in the default model.

78. Production of Dodecanoylcarnitine (MAR04506)
   lauroyl-CoA + L-carnitine => CoA + Lauroyl Carnitine  (cytosol)
   Genes: CPT1A or CPT1C or CPT1B
   Evidence: PMID 12828998, 9498103, 3955080 Closed in the default model.

79. Transport of Lauroyl Carnitine into Extra Cellular Space (MAR04795)
   Lauroyl Carnitine [cytosol] => Lauroyl Carnitine [extracellular]
   Evidence: PMID 21463612, 12828998, 9498103, 20026021 Closed in the default model.

80. Production of 3-Ohdodecanoylcarnitinec (MAR04522)
   L-carnitine + (S)-3-hydroxydodecanoyl-CoA <=> CoA + 3-Hydroxydodecanoylcarnitine  (cytosol)
   Genes: CPT1A or CPT1C or CPT1B
   Evidence: PMID 10657396, 15794660

81. Transport of 3-Hydroxydodecanoyl Carnitine into Extra Cellular Space (MAR04794)
   3-Hydroxydodecanoylcarnitine [cytosol] => 3-Hydroxydodecanoylcarnitine [extracellular]
   Evidence: PMID 15535801 Closed in the default model.

82. Production of Myristoylcarnitine (MAR04562)
   L-carnitine + myristoyl-CoA => CoA + tetradecanoylcarnitine  (cytosol)
   Genes: CPT1A or CPT1C or CPT1B
   Evidence: PMID 19137688, 15653102, 12403251 Closed in the default model.

83. Production of Tetradecadienoylcarnitine (MAR04581)
   L-carnitine + Tetradecadienoyl Coenzyme A => CoA + Tetradecadienoyl Carnitine  (cytosol)
   Genes: CPT1A or CPT1C or CPT1B
   Evidence: PMID 11433098 Closed in the default model.

84. Transport of Tetradecadienoyl Carnitine into Extra Cellular Space (MAR06856)
   Tetradecadienoyl Carnitine [cytosol] => Tetradecadienoyl Carnitine [extracellular]
   Evidence: PMID 19720082 Closed in the default model.

85. Production of 3-Hydroxytetradeca Dienoyl Carnitine (MAR04598)
   L-carnitine + 3-Hydroxy Trans5,8Tetradecadienoyl Coenzyme A <=> CoA + 3-Hydroxy Trans5,8Tetradecadienoyl Carnitine  (cytosol)
   Genes: CPT1A or CPT1C or CPT1B
   Evidence: PMID 21281499

86. Excretion of 3-Hydroxy Trans5,8Tetradecadienoyl Carnitine (MAR04609)
   3-Hydroxy Trans5,8Tetradecadienoyl Carnitine [cytosol] => 3-Hydroxy Trans5,8Tetradecadienoyl Carnitine [extracellular]
   Evidence: PMID 21281499 Closed in the default model.

87. Production of 3-Hydroxytetradecanoylcarnitine (MAR04610)
   L-carnitine + (S)-3-hydroxytetradecanoyl-CoA <=> CoA + 3-Hydroxy-Tetradecanoyl Carnitine  (cytosol)
   Genes: CPT1A or CPT1C or CPT1B
   Evidence: PMID 15896654

88. Transport of 3-Hydroxy-Tetradecanoyl Carnitine into Extra Cellular Space (MAR06590)
   3-Hydroxy-Tetradecanoyl Carnitine [cytosol] => 3-Hydroxy-Tetradecanoyl Carnitine [extracellular]
   Evidence: PMID 20583174 Closed in the default model.

89. Production of 3-Hydroxy Hexadecadienoyl Carnitine (MAR04620)
   L-carnitine + 3-Hydroxy Trans7,10-Hexadecadienoyl Coenzyme A <=> CoA + 3-Hydroxy Trans7,10-Hexadecadienoyl Carnitine  (cytosol)
   Genes: CPT1A or CPT1C or CPT1B
   Evidence: PMID 21281499

90. Excretion of 3-Hydroxy Trans7,10-Hexadecadienoyl Carnitine (MAR04622)
   3-Hydroxy Trans7,10-Hexadecadienoyl Carnitine [cytosol] => 3-Hydroxy Trans7,10-Hexadecadienoyl Carnitine [extracellular]
   Evidence: PMID 21281499 Closed in the default model.

91. Production of Hexadecanedioylcarnitine (MAR04624)
   L-carnitine + Hexadecanedioyl Coenzyme A <=> CoA + Hexadecanedioic Acid Mono-L-Carnitine Ester  (cytosol)
   Genes: CPT1A or CPT1C or CPT1B
   Evidence: PMID 20173117

92. Transport of Hexadecanedioic Acid Mono-L-Carnitine Ester into Extra Cellular Space (MAR04626)
   Hexadecanedioic Acid Mono-L-Carnitine Ester [cytosol] => Hexadecanedioic Acid Mono-L-Carnitine Ester [extracellular]
   Evidence: PMID 2064600 Closed in the default model.

93. Production of 3-Hydroxyhexadecanoylcarnitinec (MAR04634)
   L-carnitine + 3-Hydroxyhexadecanoyl Coenzyme A <=> CoA + 3-Hydroxyhexadecanoylcarnitine  (cytosol)
   Genes: CPT1A or CPT1C or CPT1B
   Evidence: PMID 15794660

94. Transport of 3-Hydroxyhexadecanoyl Carnitine into Extra Cellular Space (MAR06497)
   3-Hydroxyhexadecanoylcarnitine [cytosol] => 3-Hydroxyhexadecanoylcarnitine [extracellular]
   Evidence: PMID 19720082

95. Production of 3-Hydroxyoctadecadienoylcarnitine (MAR04638)
   L-carnitine + 3-Hydroxyoctadecadienoyl Coenzyme A <=> CoA + 3-Hydroxyoctadecadienoylcarnitine  (cytosol)
   Genes: CPT1A or CPT1C or CPT1B
   Evidence: PMID 15794660

96. Transport of 3-Hydroxyoctadecadienoyl Carnitine into Extra Cellular Space (MAR06541)
   3-Hydroxyoctadecadienoylcarnitine [cytosol] => 3-Hydroxyoctadecadienoylcarnitine [extracellular] Closed in the default model.

97. Production of 3-Hydroxyoctadecanoylcarnitine (MAR04639)
   L-carnitine + (S)-3-Hydroxyoctadecanoyl Coenzyme A <=> CoA + 3-Hydroxyoctadecanoyl Carnitine  (cytosol)
   Genes: CPT1A or CPT1C or CPT1B
   Evidence: PMID 7977144

98. Transport of 3-Hydroxyoctadecanoyl Carnitine into Extra Cellular Space (MAR06582)
   3-Hydroxyoctadecanoyl Carnitine [cytosol] => 3-Hydroxyoctadecanoyl Carnitine [extracellular]
   Evidence: PMID 19720082 Closed in the default model.

99. Production of 3-Hydroxybytyryl Carnitinec (MAR04671)
   L-carnitine + (R)-3-hydroxybutanoyl-CoA <=> CoA + 3-Hydroxy Butyryl Carnitine  (cytosol)
   Genes: CPT1A or CPT1C or CPT1B
   Evidence: PMID 17442642

100. Transport of 3-Hydroxy Butyryl Carnitine into Extra Cellular Space (MAR04455)
   3-Hydroxy Butyryl Carnitine [cytosol] => 3-Hydroxy Butyryl Carnitine [extracellular]
   Evidence: PMID 20157782, 17347912, 11489939 Closed in the default model.

101. Production of Isovalerylcarnitine (MAR04707)
   L-carnitine + isovaleryl-CoA <=> CoA + Isovaleryl Carnitine  (cytosol)
   Genes: CPT1A or CPT1C or CPT1B
   Evidence: PMID 20807522, 20591710

102. Transport of Isovaleryl Carnitine into the Extra Cellular Space (MAR06594)
   Isovaleryl Carnitine [cytosol] => Isovaleryl Carnitine [extracellular]
   Evidence: PMID 19720082 Closed in the default model.

103. Production of Tiglylcarnitine (MAR04711)
   L-carnitine + tiglyl-CoA <=> CoA + Tiglyl Carnitine  (cytosol)
   Genes: CPT1A or CPT1C or CPT1B
   Evidence: PMID 8930414, 14518824

104. Transport of Tiglyl Carnitine into the Extra Cellular Fluid (MAR06858)
   Tiglyl Carnitine [cytosol] => Tiglyl Carnitine [extracellular]
   Evidence: PMID 20157782 Closed in the default model.

105. Production of Hexanoylcarnitine (MAR04719)
   hexanoyl-CoA + L-carnitine <=> CoA + Hexanoyl Carnitine  (cytosol)
   Genes: CPT1A or CPT1C or CPT1B
   Evidence: PMID 8214594, 8496747, 8491807

106. Transport of Hexanoyl Carnitine into the Extra Cellular Fluid (MAR04724)
   Hexanoyl Carnitine [cytosol] => Hexanoyl Carnitine [extracellular]
   Evidence: PMID 19720082 Closed in the default model.

107. Production of Adipoylcarnitine (MAR04745)
   L-carnitine + Adipoyl Coenzyme A => CoA + Adipoyl Carnitine  (cytosol)
   Genes: CPT1A or CPT1C or CPT1B Closed in the default model.

108. Transport of Adipoyl Carnitine into the Extra Cellular Fluid (MAR04747)
   Adipoyl Carnitine [cytosol] => Adipoyl Carnitine [extracellular]
   Evidence: PMID 19720082 Closed in the default model.

109. Production of Suberylcarnitine (MAR04759)
   L-carnitine + Suberyl Coenzyme A => CoA + Suberyl Carnitine  (cytosol)
   Genes: CPT1A or CPT1C or CPT1B Closed in the default model.

110. Transport of Suberyl Carnitine into the Extra Cellular Space (MAR04761)
   Suberyl Carnitine [cytosol] => Suberyl Carnitine [extracellular]
   Evidence: PMID 6959231 Closed in the default model.

111. Formation of Dodecanedioyl Carnitine (MAR05104)
   L-carnitine + Dodecanedioyl Coenzyme A => CoA + Dodecanedioyl Carnitine  (cytosol)
   Genes: CPT1A or CPT1C or CPT1B
   Evidence: PMID 16146704 Closed in the default model.

112. Excretion of Dodecanedioyl Carnitine (MAR04517)
   Dodecanedioyl Carnitine [cytosol] => Dodecanedioyl Carnitine [extracellular]
   Evidence: PMID 16146704 Closed in the default model.

113. Transport of Dodecanedioyl Carnitine into Cytosol (MAR05103)
   Dodecanedioyl Carnitine [peroxisome] <=> Dodecanedioyl Carnitine [cytosol]
   Genes: SLC25A20
   Evidence: PMID 18264800

114. Malonylcoa->Malonylcarnitine (MAR05434)
   L-carnitine + malonyl-CoA => CoA + Malonyl Carnitine  (cytosol)
   Genes: CPT1A or CPT1C or CPT1B
   Evidence: PMID 12651823, 18192268 Closed in the default model.

115. Transport of Malonyl Carnitine into Extra Cellular Space (MAR04653)
   Malonyl Carnitine [cytosol] => Malonyl Carnitine [extracellular]
   Evidence: PMID 19720082 Closed in the default model.

116. Succ->C4Dcc (MAR05456)
   L-carnitine + succinyl-CoA => CoA + Succinyl Carnitine  (cytosol)
   Genes: CPT1A or CPT1C or CPT1B
   Evidence: PMID 15060085 Closed in the default model.

117. Transport of Succinyl Carnitine into the Extra Cellular Space (MAR04669)
   Succinyl Carnitine [cytosol] => Succinyl Carnitine [extracellular]
   Evidence: PMID 9266369 Closed in the default model.

118. Production of Glutaryl Carnitine (MAR05991)
   H+ + L-carnitine + glutaryl-CoA <=> CoA + Glutaryl Carnitine  (cytosol)
   Genes: CPT1A or CPT1C or CPT1B
   Evidence: PMID 16602100

119. Transport of Glutaryl Carnitine into the Extra Cellular Fluid (MAR04713)
   Glutaryl Carnitine [cytosol] => Glutaryl Carnitine [extracellular]
   Evidence: PMID 19720082 Closed in the default model.

120. (3-Hydroxyisovalerylcoa->3-Hydroxyisovalerylcarnitine) (MAR06278)
   L-carnitine + 3-Hydroxyisovaleryl Coenzyme A <=> CoA + 3-Hydroxy-Isovaleryl Carnitine  (cytosol)
   Genes: CPT1A or CPT1C or CPT1B
   Evidence: PMID 8582058

121. Transport of 3-Hydroxy-Isovaleryl Carnitine into Extra Cellular Space (MAR06504)
   3-Hydroxy-Isovaleryl Carnitine [cytosol] => 3-Hydroxy-Isovaleryl Carnitine [extracellular]
   Evidence: PMID 19720082 Closed in the default model.

122. Transport of 11-Octadecenoyl Carnitine into the Mitochondrial Matrix (MAR06598)
   L-carnitine + 11-Octadecenoyl Coenzyme A <=> CoA + 11-Octadecenoyl Carnitine  (cytosol)
   Genes: CPT1A or CPT1C or CPT1B

123. Transport of 11-Octadecenoyl Carnitine into the Mitochondrial Matrix (MAR06599)
   11-Octadecenoyl Carnitine [cytosol] <=> 11-Octadecenoyl Carnitine [mitochondria]
   Genes: SLC25A20

124. Fatty-Acid- Coenzyme A Ligase (MAR00740), EC 6.2.1.3
   ATP + CoA + Phytanate <=> AMP + phytanoyl-CoA + PPi  (cytosol)
   Genes: SLC27A2

125. Fatty-Acid- Coenzyme A Ligase (Butanoate), Mitochondrial (MAR00742), EC 6.2.1.2
   ATP + CoA + butyrate => AMP + butyryl-CoA + PPi  (mitochondria)
   Genes: ACSM1
   Evidence: PMID 11470804, 3297476

126. Beta Oxidation of Long Chain Fatty Acid (Odd Chain) (MAR00774), EC 1.3.99.3
   7 CoA + 7 FAD + 7 H2O + heptadecanoyl-CoA + 7 NAD+ => 7 acetyl-CoA + 7 FADH2 + 7 H+ + 7 NADH + propanoyl-CoA  (mitochondria)
   Genes: ACADM
   Evidence: PMID 2565344 Closed in the default model.

127. Beta Oxidation of Fatty Acid (MAR00785), EC 4.2.1.74
   5 CoA + 3 FAD + 5 H2O + linoleoyl-CoA + 5 NAD+ => 5 acetyl-CoA + 3 FADH2 + 5 H+ + 5 NADH + octanoyl-CoA  (mitochondria)
   Genes: ACADM or ACADS Closed in the default model.

128. Beta Oxidation of Fatty Acid (MAR00788), EC 4.2.1.74
   (6Z,9Z)-octadecadienoyl-CoA + 5 CoA + 3 FAD + 5 H2O + 5 NAD+ => 5 acetyl-CoA + 3 FADH2 + 5 H+ + 5 NADH + octanoyl-CoA  (mitochondria)
   Genes: ACADM or ACADS Closed in the default model.

129. Beta Oxidation of Long Chain Fatty Acid (MAR00869), EC 4.2.1.74
   CoA + eicosanoyl-CoA + FAD + H2O + NAD+ => acetyl-CoA + FADH2 + H+ + NADH + stearoyl-CoA  (mitochondria)
   Genes: ACADM or ACADS Closed in the default model.

130. Beta Oxidation of Long Chain Fatty Acid (MAR00776), EC 1.3.99.3
   CoA + FAD + H2O + NAD+ + stearoyl-CoA => acetyl-CoA + FADH2 + H+ + NADH + palmitoyl-CoA  (mitochondria)
   Genes: ACADM or ACADS
   Evidence: PMID 2565344, 3035565 Closed in the default model.

131. Beta Oxidation of Long Chain Fatty Acid (MAR00756), EC 1.3.99.3
   7 CoA + 7 FAD + 7 H2O + 7 NAD+ + palmitoyl-CoA => 8 acetyl-CoA + 7 FADH2 + 7 H+ + 7 NADH  (mitochondria)
   Genes: ACADM or ACADS
   Evidence: PMID 2565344, 3035565 Closed in the default model.

132. Beta Oxidation of Long Chain Fatty Acid (MAR00757), EC 4.2.1.74
   4 CoA + 4 FAD + 4 H2O + 4 NAD+ + palmitoyl-CoA => 4 acetyl-CoA + 4 FADH2 + 4 H+ + 4 NADH + octanoyl-CoA  (mitochondria)
   Genes: ACADM or ACADS Closed in the default model.

133. Trans-Hexadec-2-Enoyl Coenzyme A Reductase (MAR02028), EC 1.3.1.38
   NADP+ + palmitoyl-CoA => (2E)-hexadecenoyl-CoA + H+ + NADPH  (mitochondria)
   Genes: PECR or MECR
   Evidence: PMID 12654921 Closed in the default model.

134. Palmitoyl Coenzyme A:Oxygen 2-Oxidoreductase (MAR02035), EC 1.3.99.3
   palmitoyl-CoA + ubiquinone => (2E)-hexadecenoyl-CoA + ubiquinol  (mitochondria)
   Genes: ACADVL or ACOX3 or ACADL or ACADM or ACOX1
   Evidence: PMID 17603022, 1774065, 3597357, 6240978, 7876265 Closed in the default model.

135. Fatty Acid Beta Oxidation (C16->C14), Mitochondrial (MAR05325)
   CoA + FAD + H2O + NAD+ + palmitoyl-CoA => acetyl-CoA + FADH2 + H+ + myristoyl-CoA + NADH  (mitochondria)
   Genes: ACADVL and HADHA and HADHB
   Evidence: PMID 20195903, 20490924, 17143551

136. Beta Oxidation of Long Chain Fatty Acid (MAR00752), EC 1.3.99.3
   6 CoA + 6 FAD + 6 H2O + myristoyl-CoA + 6 NAD+ => 7 acetyl-CoA + 6 FADH2 + 6 H+ + 6 NADH  (mitochondria)
   Genes: ACADM or ACADS
   Evidence: PMID 2565344 Closed in the default model.

137. Trans-Tetradec-2-Enoyl Coenzyme A Reductase (MAR02183), EC 1.3.1.38
   myristoyl-CoA + NADP+ => (2E)-tetradecenoyl-CoA + H+ + NADPH  (mitochondria)
   Genes: PECR or MECR
   Evidence: PMID 12654921 Closed in the default model.

138. Acyl-CoA Oxidase (MAR02370), EC 1.3.3.6
   myristoyl-CoA + ubiquinone => (2E)-tetradecenoyl-CoA + ubiquinol  (mitochondria)
   Genes: ACOX3 or ACOX1
   Evidence: PMID 17603022, 1774065, 3597357, 6240978, 7876265 Closed in the default model.

139. Fatty Acid Beta Oxidation (C14->C12), Mitochondrial (MAR05179)
   CoA + FAD + H2O + myristoyl-CoA + NAD+ => acetyl-CoA + FADH2 + H+ + lauroyl-CoA + NADH  (mitochondria)
   Genes: ACADVL and HADHA and HADHB
   Evidence: PMID 20195903, 20490924, 17143551

140. Trans-Dodec-2-Enoyl Coenzyme A Reductase (MAR02149), EC 1.3.1.38
   lauroyl-CoA + NADP+ => (2E)-dodecenoyl-CoA + H+ + NADPH  (mitochondria)
   Genes: PECR or MECR
   Evidence: PMID 12654921 Closed in the default model.

141. Acyl-CoA Oxidase (MAR02367), EC 1.3.3.6
   lauroyl-CoA + ubiquinone => (2E)-dodecenoyl-CoA + ubiquinol  (mitochondria)
   Genes: ACOX3 or ACOX1
   Evidence: PMID 17603022, 1774065, 3597357, 6240978, 7876265 Closed in the default model.

142. Fatty Acid Beta Oxidation (C12->C10), Mitochondrial (MAR05095)
   CoA + FAD + H2O + lauroyl-CoA + NAD+ => acetyl-CoA + decanoyl-CoA + FADH2 + H+ + NADH  (mitochondria)
   Genes: ACADM and ECHS1 and HADH and ACAA2
   Evidence: PMID 20195903, 20490924, 17143551

143. Trans-Dec-2-Enoyl Coenzyme A Reductase (MAR02187), EC 1.3.1.38
   decanoyl-CoA + NADP+ <=> (2E)-decenoyl-CoA + H+ + NADPH  (mitochondria)
   Genes: PECR or MECR
   Evidence: PMID 12654921

144. Fatty Acid Beta Oxidation (C10:1->C8), Mitochondrial (MAR04967)
   (2E)-decenoyl-CoA + CoA + H2O + NAD+ => acetyl-CoA + H+ + NADH + octanoyl-CoA  (mitochondria)
   Genes: ECHS1 and HADH and ACAA2
   Evidence: PMID 20195903, 20490924, 17143551

145. Acyl-CoA Oxidase (MAR02373), EC 1.3.3.6
   decanoyl-CoA + ubiquinone => (2E)-decenoyl-CoA + ubiquinol  (mitochondria)
   Genes: ACOX3 or ACOX1
   Evidence: PMID 17603022, 1774065, 3597357, 6240978, 7876265 Closed in the default model.

146. Fatty Acid Beta Oxidation (C10->Ohc10), Mitochondrial (MAR05019)
   decanoyl-CoA + FAD + H2O => (S)-hydroxydecanoyl-CoA + FADH2  (mitochondria)
   Genes: ACADM and ECHS1
   Evidence: PMID 1730577, 1912723, 7318031 Closed in the default model.

147. Transport of (S)-3-Hydroxydecanoyl Coenzyme A from Mitochondria into the Cytosol (MAR06487)
   (S)-hydroxydecanoyl-CoA [mitochondria] <=> (S)-hydroxydecanoyl-CoA [cytosol]
   Genes: DBI
   Evidence: PMID 20511713, 11859412, 16908521, 8001684

148. Fatty Acid Beta Oxidation (C10->C8), Mitochondrial (MAR05024)
   CoA + decanoyl-CoA + FAD + H2O + NAD+ => acetyl-CoA + FADH2 + H+ + NADH + octanoyl-CoA  (mitochondria)
   Genes: ACADM and ECHS1 and HADH and ACAA2
   Evidence: PMID 20195903, 20490924, 17143551

149. Fatty Acid Beta Oxidation (C12->Ohc12), Mitochondrial (MAR05098)
   FAD + H2O + lauroyl-CoA => (S)-3-hydroxydodecanoyl-CoA + FADH2  (mitochondria)
   Genes: ACADM and ECHS1
   Evidence: PMID 1730577 Closed in the default model.

150. Transport of (S)-3-Hydroxydodecanoyl Coenzyme A from Mitochondria into the Cytosol (MAR06489)
   (S)-3-hydroxydodecanoyl-CoA [mitochondria] <=> (S)-3-hydroxydodecanoyl-CoA [cytosol]
   Genes: DBI
   Evidence: PMID 20511713, 11859412, 16908521, 8001684

151. Fatty Acid Beta Oxidation (C14->C14Oh), Mitochondrial (MAR05181)
   FAD + H2O + myristoyl-CoA => (S)-3-hydroxytetradecanoyl-CoA + FADH2  (mitochondria)
   Genes: ACADVL and HADHA
   Evidence: PMID 11427448

152. Transport of (S)-3-Hydroxytetradecanoyl Coenzyme A from Mitochondria into the Cytosol (MAR06586)
   (S)-3-hydroxytetradecanoyl-CoA [mitochondria] <=> (S)-3-hydroxytetradecanoyl-CoA [cytosol]
   Genes: DBI
   Evidence: PMID 20511713, 11859412, 16908521, 8001684

153. Fatty Acid Beta Oxidation (C16->C16Oh), Mitochondrial (MAR05329)
   FAD + H2O + palmitoyl-CoA => FADH2 + 3-Hydroxyhexadecanoyl Coenzyme A  (mitochondria)
   Genes: ACADVL and HADHA
   Evidence: PMID 9510849, 10657369

154. Transport of 3-Hydroxyhexadecanoylcoa from Mitochondria into the Cytosol (MAR06491)
   3-Hydroxyhexadecanoyl Coenzyme A [mitochondria] <=> 3-Hydroxyhexadecanoyl Coenzyme A [cytosol]
   Genes: DBI
   Evidence: PMID 20511713, 11859412, 16908521, 8001684

155. Fatty Acid Beta Oxidation (C18->C18Oh), Mitochondrial (MAR05371)
   FAD + H2O + stearoyl-CoA => FADH2 + (S)-3-Hydroxyoctadecanoyl Coenzyme A  (mitochondria)
   Genes: ACADVL and HADHA
   Evidence: PMID 11751554

156. Transport of (S)-3-Hydroxyoctadecanoyl Coenzyme A from Mitochondria into the Cytosol (MAR06528)
   (S)-3-Hydroxyoctadecanoyl Coenzyme A [mitochondria] <=> (S)-3-Hydroxyoctadecanoyl Coenzyme A [cytosol]
   Genes: DBI
   Evidence: PMID 20511713, 11859412, 16908521, 8001684

157. Beta Oxidation of Fatty Acid (MAR00874), EC 4.2.1.74
   CoA + dihomo-gamma-linolenoyl-CoA + FAD + H2O + NAD+ => acetyl-CoA + FADH2 + gamma-linolenoyl-CoA + H+ + NADH  (mitochondria)
   Genes: ACADM or ACADS Closed in the default model.

158. Beta Oxidation of Fatty Acid (MAR00799), EC 4.2.1.74
   5 CoA + gamma-linolenoyl-CoA + 5 H2O + 5 NAD+ + 2 O2 => 5 acetyl-CoA + 5 H+ + 2 H2O2 + 5 NADH + octanoyl-CoA  (mitochondria)
   Genes: ACADM or ACADS Closed in the default model.

159. Fatty Acid Beta Oxidation (C18:3->C16:3), Mitochondrial (MAR05358)
   CoA + FAD + gamma-linolenoyl-CoA + H2O + NAD+ => acetyl-CoA + FADH2 + H+ + NADH + 4,7,10-Hexadecatrienoyl Coenzyme A  (mitochondria)
   Genes: ACADVL and HADHA and HADHB
   Evidence: PMID 20195903, 20490924, 17143551

160. Fatty Acid Beta Oxidation (C16:3->C16:4), Mitochondrial (MAR05195)
   FAD + 4,7,10-Hexadecatrienoyl Coenzyme A => FADH2 + 2,4,7,10-Hexadecatetraenoyl Coenzyme A  (mitochondria)
   Genes: ACADVL
   Evidence: PMID 17374501

161. Fatty Acid Beta Oxidation (C16:4->C16:3), Mitochondrial (MAR05302)
   H+ + NADPH + 2,4,7,10-Hexadecatetraenoyl Coenzyme A => NADP+ + 3,7,10-Hexadecatrienoyl Coenzyme A  (mitochondria)
   Genes: DECR1
   Evidence: PMID 7818482

162. Isomerization (C16:3), Mitochondrial (MAR05229)
   3,7,10-Hexadecatrienoyl Coenzyme A => 2,7,10-Hexadecatrienoyl Coenzyme A  (mitochondria)
   Genes: ECI1
   Evidence: PMID 15351645